EMBL GEMs Prevotella oralis ATCC 33269: Tyrosine, Tryptophan, and Phenylalanine Metabolism
Organism: Prevotella oralis ATCC 33269
23 reactions and 19 genes.
The model file names no subsystems; reactions are grouped by the subsystem or pathway that their identifiers have in BiGG, VMH, KEGG or MetaCyc, so a group may be only a fragment of its pathway.

- D-Erythrose 4-phosphate + H2O + Phosphoenolpyruvate → 2-Dehydro-3-deoxy-D-arabino-heptonate 7-phosphate + Phosphate in the cytosol. 3-deoxy-D-arabino-heptulosonate 7-phosphate synthetase (EC 2.5.1.54), encoded by HMPREF0663_RS01060 [WP_016665570_1].
- 2-Dehydro-3-deoxy-D-arabino-heptonate 7-phosphate → 3-Dehydroquinate + Phosphate in the cytosol. 3-dehydroquinate synthase (EC 4.2.3.4), encoded by HMPREF0663_RS05460 [WP_004369288_1] or aroB [WP_004369863_1].
- 3-Dehydroquinate → 3-Dehydroshikimate + H2O in the cytosol. 3-dehydroquinate dehydratase, irreversible (EC 4.2.1.10), encoded by aroQ [WP_004368985_1].
- 3-Dehydroshikimate + H+ + Nicotinamide adenine dinucleotide phosphate - reduced ⇌ Nicotinamide adenine dinucleotide phosphate + Shikimate in the cytosol. Shikimate dehydrogenase (EC 1.1.1.282), encoded by HMPREF0663_RS11125 [WP_004370643_1].
- ATP + Shikimate → ADP + H+ + Shikimate 5-phosphate in the cytosol. Shikimate kinase (EC 2.7.1.71), encoded by HMPREF0663_RS05460 [WP_004369288_1].
- Phosphoenolpyruvate + Shikimate 5-phosphate ⇌ 5-O-(1-Carboxyvinyl)-3-phosphoshikimate + Phosphate in the cytosol. 3-phosphoshikimate 1-carboxyvinyltransferase (EC 2.5.1.19), encoded by HMPREF0663_RS07475 [WP_004369768_1].
- 5-O-(1-Carboxyvinyl)-3-phosphoshikimate → Chorismate + Phosphate in the cytosol. Chorismate synthase (EC 4.2.3.5), encoded by aroC [WP_004368167_1].
- Chorismate + L-Glutamine → Anthranilate + L-Glutamate + H+ + Pyruvate in the cytosol. Anthranilate synthase (EC 4.1.3.27), encoded by HMPREF0663_RS10450 [WP_004370506_1] or (HMPREF0663_RS00335 [WP_004368008_1] and HMPREF0663_RS10450 [WP_004370506_1]).
- Anthranilate + 5-Phospho-alpha-D-ribose 1-diphosphate → Diphosphate + N-(5-Phospho-D-ribosyl)anthranilate in the cytosol. Anthranilate phosphoribosyltransferase (EC 2.4.2.18), encoded by HMPREF0663_RS10450 [WP_004370506_1].
- N-(5-Phospho-D-ribosyl)anthranilate → 1-(2-Carboxyphenylamino)-1-deoxy-D-ribulose 5-phosphate in the cytosol. Phosphoribosylanthranilate isomerase (irreversible) (EC 5.3.1.24), encoded by HMPREF0663_RS10445 [WP_004370502_1].
- 1-(2-Carboxyphenylamino)-1-deoxy-D-ribulose 5-phosphate + H+ → C'-(3-Indolyl)-glycerol 3-phosphate + CO2 + H2O in the cytosol. Indole-3-glycerol-phosphate synthase (EC 4.1.1.48), no gene assigned.
- C'-(3-Indolyl)-glycerol 3-phosphate + L-Serine → Glyceraldehyde 3-phosphate + H2O + L-Tryptophan in the cytosol. Tryptophan synthase (indoleglycerol phosphate) (EC 4.2.1.20), no gene assigned.
- C'-(3-Indolyl)-glycerol 3-phosphate → Glyceraldehyde 3-phosphate + Indole in the cytosol. Tryptophan synthase (indoleglycerol phosphate) (EC 4.2.1.20), no gene assigned.
- Indole + L-Serine → H2O + L-Tryptophan in the cytosol. Tryptophan synthase (indole) (EC 4.2.1.20), encoded by HMPREF0663_RS08040 [WP_004369915_1].
- 2-Oxoglutarate + L-Phenylalanine ⇌ L-Glutamate + Phenylpyruvate in the cytosol. Phenylalanine transaminase (EC 2.6.1.9), encoded by HMPREF0663_RS01055 [WP_004368187_1] or HMPREF0663_RS06855 [WP_016665303_1].
- 2-Oxoglutarate + L-Tyrosine ⇌ 3-(4-Hydroxyphenyl)pyruvate + L-Glutamate in the cytosol. Tyrosine transaminase (EC 2.6.1.1, 2.6.1.5, 2.6.1.57), encoded by HMPREF0663_RS01055 [WP_004368187_1] or HMPREF0663_RS06855 [WP_016665303_1].
- 3-(4-Hydroxyphenyl)pyruvate + Coenzyme A + Ferredoxin (oxidized form 4:2) ⇌ CO2 + H+ + 4 Hydroxyphenylacetyl CoA C29H42N7O18P3S + Ferredoxin (reduced form 4:2) in the cytosol. Indolepyruvate ferredoxin oxidoreductase (hydroxyphenylpyvurate), encoded by HMPREF0663_RS01090 [WP_004368196_1] and HMPREF0663_RS01095 [WP_004368197_1] and HMPREF0663_RS01100 [WP_004368198_1] and HMPREF0663_RS01105 [WP_004368199_1].
- Coenzyme A + Phenylpyruvate + Ferredoxin (oxidized form 4:2) ⇌ CO2 + H+ + Phenylacetyl-CoA + Ferredoxin (reduced form 4:2) in the cytosol. Indolepyruvate ferredoxin oxidoreductase (phenylpyvurate), encoded by HMPREF0663_RS01090 [WP_004368196_1] and HMPREF0663_RS01095 [WP_004368197_1] and HMPREF0663_RS01100 [WP_004368198_1] and HMPREF0663_RS01105 [WP_004368199_1].
- Coenzyme A + Indolepyruvate + Ferredoxin (oxidized form 4:2) ⇌ CO2 + H+ + Ferredoxin (reduced form 4:2) + S-2-(indol-3-yl)acetyl-CoA in the cytosol. Indolepyruvate ferredoxin oxidoreductase, encoded by HMPREF0663_RS01090 [WP_004368196_1] and HMPREF0663_RS01095 [WP_004368197_1] and HMPREF0663_RS01100 [WP_004368198_1] and HMPREF0663_RS01105 [WP_004368199_1].
- Chorismate → Prephenate in the cytosol. Chorismate mutase (EC 5.4.99.5), encoded by HMPREF0663_RS01050 [WP_004368186_1] or HMPREF0663_RS01065 [WP_016665571_1].
- Nicotinamide adenine dinucleotide + Prephenate → 3-(4-Hydroxyphenyl)pyruvate + CO2 + Nicotinamide adenine dinucleotide - reduced in the cytosol. Prephenate dehydrogenase (EC 1.3.1.12), encoded by HMPREF0663_RS01065 [WP_016665571_1].
- H+ + Prephenate → CO2 + H2O + Phenylpyruvate in the cytosol. Prephenate dehydratase (EC 4.2.1.91), encoded by HMPREF0663_RS01050 [WP_004368186_1].
- H+ + Indolepyruvate ⇌ CO2 + Indole 3 acetaldehyde in the cytosol. Indole 3 pyruvate decarboxylase (EC 4.1.1.74), no gene assigned.